A KEGG organism pathway
Organism: Idiomarina sp. OXR-189 (Prokaryotes > Bacteria > other Gammaproteobacteria > Idiomarina)
Genes are placed on KEGG's reference pathway by orthology. The organism may not use every step.
Only part of this genome's gene assignments is listed here.

Genes
* rho (UM402_11550): transcription termination factor Rho [K03628]
* dnaK (UM402_04765): molecular chaperone DnaK [K04043]
* groL (UM402_11155): chaperonin GroEL [K04077; EC 5.6.1.7]

The pathway described above: RNA degradation - Idiomarina sp. OXR-189
KEGG pathway idx03018
Class: Genetic Information Processing > Folding, sorting and degradation
